Ubiquinone and other terpenoid-quinone biosynthesis in Corynebacterium efficiens (strain DSM 44549 / YS-314 / AJ 12310 / JCM 11189 / NBRC 100395)
Subsystem of Path2Models BMID000000141071, a genome-scale metabolic model of Corynebacterium efficiens (strain DSM 44549 / YS-314 / AJ 12310 / JCM 11189 / NBRC 100395). It holds 15 reactions and 18 genes.
The model assigns no subsystems; reactions are grouped by the KEGG pathway of their KEGG reaction, so a group may be only a fragment of its pathway. Arrows are two-way because the pipeline did not curate directions.

reaction | equation | compartment | EC | gene rule | PMID
4-(2-carboxyphenyl)-4-oxobutanoyl-CoA dehydratase (cyclizing) | H2O + 1,4-dihydroxy-2-naphthoyl-CoA(4-) <-> H(+) + 4-(2'-carboxyphenyl)-4-oxobutyryl-CoA | intracellular | 4.1.3.36 | CE0475 or CE2780 or MetaCyc_GJW8_2836_MONOMER or MetaCyc_GJW8_484_MONOMER | -
O-Succinylbenzoate:CoA ligase (AMP-forming) | diphosphate(3-) + AMP + 4-(2'-carboxyphenyl)-4-oxobutyryl-CoA <-> CoA + 2-succinatobenzoate + ATP | intracellular | 6.2.1.26 | CE0471 or MetaCyc_GJW8_480_MONOMER | -
(1R,6R)-6-hydroxy-2-succinylcyclohexa-2,4-diene-1-carboxylate hydrolyase (2-succinylbenzoate-forming) | 2-succinatobenzoate + H2O <-> (1R,6R)-2-(3-carboxylatopropanoyl)-6-hydroxycyclohexa-2,4-diene-1-carboxylate | intracellular | 4.2.1.113 | CE0477 or MetaCyc_GJW8_486_MONOMER | -
2-succinyl-6-hydroxy-2,4-cyclohexadiene-1-carboxylate synthase | (1R,6R)-2-(3-carboxylatopropanoyl)-6-hydroxycyclohexa-2,4-diene-1-carboxylate + pyruvate <-> 2-succinyl-5-enolpyruvyl-6-hydroxy-3-cyclohexene-1-carboxylate | intracellular | 4.2.99.20 | MetaCyc_GJW8_487_MONOMER | -
2-succinyl-5-enolpyruvyl-6-hydroxy-3-cyclohexene-1-carboxylate synthase | H(+) + 2-oxoglutarate + isochorismate(2-) <-> CO(2) + 2-succinyl-5-enolpyruvyl-6-hydroxy-3-cyclohexene-1-carboxylate | intracellular | 2.2.1.9 | CE0478 or MetaCyc_GJW8_487_MONOMER | -
4-Hydroxyphenylpyruvate:oxygen oxidoreductase (hydroxylating,decarboxylating) | CO(2) + homogentisate <-> 3-(4-hydroxyphenyl)pyruvate + dioxygen | intracellular | 1.13.11.27 | CE0441 | -
L-tyrosine:2-oxoglutarate aminotransferase | 2-oxoglutarate + L-tyrosine zwitterion <-> 3-(4-hydroxyphenyl)pyruvate + L-glutamate | intracellular | 2.6.1.1, 2.6.1.5, 2.6.1.57, 2.6.1.9 | CE0193 or CE2002 or CE2136 | -
all-trans-polyprenyl diphosphate:1,4-dihydroxy-2-naphthoate polyprenyltransferase | 1,4-dihydroxy-2-naphthoate + all-trans-Octaprenyl diphosphate <-> diphosphate(3-) + CO(2) + 2-Demethylmenaquinone | intracellular | 2.5.1.74 | CE0469 | -
S-adenosyl-L-methione:demethylmenaquinone methyltransferase | H(+) + S-adenosyl-L-homocysteine + Menaquinone <-> S-adenosyl-L-methionine + 2-Demethylmenaquinone | intracellular | 2.1.1.163 | CE0481 | -
R06859 | H(+) + Phylloquinone + S-adenosyl-L-homocysteine <-> S-adenosyl-L-methionine + demethylphylloquinone | intracellular | 2.1.1.163 | CE0481 | -
R06858 | 1,4-dihydroxy-2-naphthoate + Phytyl diphosphate <-> diphosphate(3-) + CO(2) + demethylphylloquinone | intracellular | 2.5.1.- | CE0469 | -
R08774 | S-adenosyl-L-homocysteine + 2-Polyprenyl-3-methyl-6-methoxy-1,4-benzoquinone <-> S-adenosyl-L-methionine + 2-Polyprenyl-6-methoxy-1,4-benzoquinone | intracellular | 2.1.1.201 | CE0481 | -
methyltransferase | H(+) + S-adenosyl-L-homocysteine + 2-Octaprenyl-3-methyl-6-methoxy-1,4-benzoquinone <-> S-adenosyl-L-methionine + 6-methoxy-2-octaprenyl-1,4-benzoquinone | intracellular | 2.1.1.163, 2.1.1.201 | CE0481 | -
chorismate hydroxymutase | chorismate(2-) <-> isochorismate(2-) | intracellular | 5.4.4.2, 5.4.99.6 | CE1388 or MetaCyc_GJW8_1408_MONOMER | -
1,4-dihydroxy-2-naphthoyl-CoA hydrolase | H2O + 1,4-dihydroxy-2-naphthoyl-CoA(4-) <-> H(+) + CoA + 1,4-dihydroxy-2-naphthoate | intracellular | 3.1.2.28 | - | -

Genes: CE0475, CE2780, MetaCyc_GJW8_2836_MONOMER, MetaCyc_GJW8_484_MONOMER, CE0471, MetaCyc_GJW8_480_MONOMER, CE0477, MetaCyc_GJW8_486_MONOMER, CE0478, MetaCyc_GJW8_487_MONOMER, CE1388, MetaCyc_GJW8_1408_MONOMER, CE0441, CE0481, CE0469, CE0193, CE2002, CE2136